# Thiamine metabolism - Psychrobacter sp. PAMC27889
KEGG pathway psyp00730
Organism: Psychrobacter sp. PAMC27889 (Prokaryotes > Bacteria > other Gammaproteobacteria > Psychrobacter)
The steps and any description are KEGG's general ones. This genome's genes are matched to them by orthology.
Only part of this genome's gene assignments is listed here.
Class: Metabolism > Metabolism of cofactors and vitamins

Thiamine biosynthesis, prokaryotes, AIR (+ DXP/tyrosine) => TMP/TPP (module M00127, partly present):
1. Sulfur-carrier protein => Adenylyl-[sulfur-carrier protein]. Reaction R07459.
2. Adenylyl-[sulfur-carrier protein] => Thiocarboxy-[sulfur-carrier protein]. Reaction R07461.
3. New starting compound: L-Tyrosine => Iminoglycine. Reaction R10246.
4. 1-Deoxy-D-xylulose 5-phosphate + Iminoglycine + Thiocarboxy-[sulfur-carrier protein] => 2-[(2R,5Z)-2-Carboxy-4-methylthiazol-5(2H)-ylidene]ethyl phosphate. 1-Deoxy-D-xylulose 5-phosphate + Iminoglycine + Thiocarboxy-[sulfur-carrier protein] <=> 2-[(2R,5Z)-2-Carboxy-4-methylthiazol-5(2H)-ylidene]ethyl phosphate + Sulfur-carrier protein + 2 H2O (R10247, EC 2.8.1.10). Catalysed by thiazole synthase: E5677_12030.
5. 2-[(2R,5Z)-2-Carboxy-4-methylthiazol-5(2H)-ylidene]ethyl phosphate => 2-(2-Carboxy-4-methylthiazol-5-yl)ethyl phosphate. Reaction R09977.
6. New starting compound: Aminoimidazole ribotide => 4-Amino-2-methyl-5-(phosphooxymethyl)pyrimidine. Aminoimidazole ribotide + S-Adenosyl-L-methionine <=> 4-Amino-2-methyl-5-(phosphooxymethyl)pyrimidine + 5'-Deoxyadenosine + L-Methionine + Formate + CO (R03472, EC 4.1.99.17). Catalysed by phosphomethylpyrimidine synthase: thiC (E5677_12945).
7. 4-Amino-2-methyl-5-(phosphooxymethyl)pyrimidine => 4-Amino-5-hydroxymethyl-2-methylpyrimidine diphosphate. ATP + 4-Amino-2-methyl-5-(phosphooxymethyl)pyrimidine <=> ADP + 4-Amino-5-hydroxymethyl-2-methylpyrimidine diphosphate (R04509, EC 2.7.4.7). Catalysed by hydroxymethylpyrimidine/phosphomethylpyrimidine kinase: E5677_12435.
8. 4-Amino-5-hydroxymethyl-2-methylpyrimidine diphosphate + 2-(2-Carboxy-4-methylthiazol-5-yl)ethyl phosphate => Thiamin monophosphate. 4-Amino-5-hydroxymethyl-2-methylpyrimidine diphosphate + 2-(2-Carboxy-4-methylthiazol-5-yl)ethyl phosphate <=> Thiamin monophosphate + Diphosphate + CO2 (R10712, EC 2.5.1.3). Catalysed by thiamine-phosphate pyrophosphorylase: E5677_03855.
9. Thiamin monophosphate => Thiamin diphosphate. ATP + Thiamin monophosphate <=> ADP + Thiamin diphosphate (R00617, EC 2.7.4.16). Catalysed by thiamine-monophosphate kinase: thiL (E5677_00195).

Thiamine salvage pathway, HMP/HET => TMP (module M00899, partly present):
1. 5-(2-Hydroxyethyl)-4-methylthiazole => 4-Methyl-5-(2-phosphooxyethyl)thiazole. Reaction R04448.
2. New starting compound: 4-Amino-5-hydroxymethyl-2-methylpyrimidine => 4-Amino-2-methyl-5-(phosphooxymethyl)pyrimidine. ATP + 4-Amino-5-hydroxymethyl-2-methylpyrimidine <=> ADP + 4-Amino-2-methyl-5-(phosphooxymethyl)pyrimidine (R03471, EC 2.7.1.49). Catalysed by hydroxymethylpyrimidine/phosphomethylpyrimidine kinase: E5677_12435.
3. 4-Amino-2-methyl-5-(phosphooxymethyl)pyrimidine => 4-Amino-5-hydroxymethyl-2-methylpyrimidine diphosphate. Reaction R04509 (E5677_12435), as in step 7 of module M00127.
4. 4-Amino-5-hydroxymethyl-2-methylpyrimidine diphosphate + 4-Methyl-5-(2-phosphooxyethyl)thiazole => Thiamin monophosphate. 4-Amino-5-hydroxymethyl-2-methylpyrimidine diphosphate + 4-Methyl-5-(2-phosphooxyethyl)thiazole <=> Diphosphate + Thiamin monophosphate (R03223, EC 2.5.1.3). Catalysed by thiamine-phosphate pyrophosphorylase: E5677_03855.

Further reactions:
- Thiamin monophosphate => Thiamine. Thiamin monophosphate + H2O <=> Thiamine + Orthophosphate (R02135, EC 3.1.3.100). Catalysed by ribosome biogenesis GTPase / thiamine phosphate phosphatase: rsgA (E5677_03765).
- Thiamin diphosphate => Thiamin monophosphate. Thiamin diphosphate + H2O <=> Thiamin monophosphate + Orthophosphate (R00615, EC 3.6.1.-). Catalysed by ribosome biogenesis GTPase / thiamine phosphate phosphatase: rsgA.
- Thiamin diphosphate => Thiamin triphosphate. Thiamin diphosphate + ADP <=> Thiamin triphosphate + AMP (R11319, EC 2.7.4.3). Catalysed by adenylate kinase: E5677_03745.
- D-Glyceraldehyde 3-phosphate + Pyruvate => 1-Deoxy-D-xylulose 5-phosphate. Pyruvate + D-Glyceraldehyde 3-phosphate <=> 1-Deoxy-D-xylulose 5-phosphate + CO2 (R05636, EC 2.2.1.7). Catalysed by 1-deoxy-D-xylulose-5-phosphate synthase: E5677_12045.
- [Enzyme]-cysteine + L-Cysteine => [Enzyme]-S-sulfanylcysteine. [Enzyme]-cysteine + L-Cysteine <=> [Enzyme]-S-sulfanylcysteine + L-Alanine (R07460, EC 2.8.1.7). Catalysed by cysteine desulfurase: E5677_09090.
